Reactions with no subsystem in Escherichia coli str. K-12 substr. MG1655 (part 18 of 30)
Subsystem of iML1515_TFA (SchubertP/DeleteriousGenes), a genome-scale metabolic model of Escherichia coli str. K-12 substr. MG1655. It holds 5510 reactions and 2 genes.

2968. forward use variable for DASYN161 (V_FU_DASYN161)
   1000 flux forward coupling for R_DASYN161 → 1000 ∆rG' forward coupling for R_DASYN161  (cytosol)

2969. transformed Gibbs energy of reaction for DASYN161 (V_DRG_DASYN161)
   ∆rG' for R_DASYN161 ⇌ ∆rG' forward coupling for R_DASYN161  (cytosol)

2970. forward use variable for DASYN181 (V_FU_DASYN181)
   1000 flux forward coupling for R_DASYN181 → 1000 ∆rG' forward coupling for R_DASYN181  (cytosol)

2971. transformed Gibbs energy of reaction for DASYN181 (V_DRG_DASYN181)
   ∆rG' for R_DASYN181 ⇌ ∆rG' forward coupling for R_DASYN181  (cytosol)

2972. forward use variable for CDAPPA161 (V_FU_CDAPPA161)
   1000 flux forward coupling for R_CDAPPA161 → 1000 ∆rG' forward coupling for R_CDAPPA161  (cytosol)

2973. transformed Gibbs energy of reaction for CDAPPA161 (V_DRG_CDAPPA161)
   ∆rG' for R_CDAPPA161 ⇌ ∆rG' forward coupling for R_CDAPPA161  (cytosol)

2974. forward use variable for 2AGPEAT161 (V_FU_2AGPEAT161)
   1000 flux forward coupling for R_2AGPEAT161 → 1000 ∆rG' forward coupling for R_2AGPEAT161  (cytosol)

2975. transformed Gibbs energy of reaction for 2AGPEAT161 (V_DRG_2AGPEAT161)
   ∆rG' for R_2AGPEAT161 ⇌ ∆rG' forward coupling for R_2AGPEAT161  (cytosol)

2976. forward use variable for 2AGPEAT141 (V_FU_2AGPEAT141)
   1000 flux forward coupling for R_2AGPEAT141 → 1000 ∆rG' forward coupling for R_2AGPEAT141  (cytosol)

2977. transformed Gibbs energy of reaction for 2AGPEAT141 (V_DRG_2AGPEAT141)
   ∆rG' for R_2AGPEAT141 ⇌ ∆rG' forward coupling for R_2AGPEAT141  (cytosol)

2978. forward use variable for 2AGPGAT160 (V_FU_2AGPGAT160)
   1000 flux forward coupling for R_2AGPGAT160 → 1000 ∆rG' forward coupling for R_2AGPGAT160  (cytosol)

2979. transformed Gibbs energy of reaction for 2AGPGAT160 (V_DRG_2AGPGAT160)
   ∆rG' for R_2AGPGAT160 ⇌ ∆rG' forward coupling for R_2AGPGAT160  (cytosol)

2980. forward use variable for PGSA180 (V_FU_PGSA180)
   1000 flux forward coupling for R_PGSA180 → 1000 ∆rG' forward coupling for R_PGSA180  (cytosol)

2981. transformed Gibbs energy of reaction for PGSA180 (V_DRG_PGSA180)
   ∆rG' for R_PGSA180 ⇌ ∆rG' forward coupling for R_PGSA180  (cytosol)

2982. forward use variable for PGCD (V_FU_PGCD)
   1000 flux forward coupling for R_PGCD → 1000 ∆rG' forward coupling for R_PGCD  (cytosol)

2983. transformed Gibbs energy of reaction for PGCD (V_DRG_PGCD)
   ∆rG' for R_PGCD ⇌ ∆rG' forward coupling for R_PGCD  (cytosol)

2984. forward use variable for PSSA140 (V_FU_PSSA140)
   1000 flux forward coupling for R_PSSA140 → 1000 ∆rG' forward coupling for R_PSSA140  (cytosol)

2985. transformed Gibbs energy of reaction for PSSA140 (V_DRG_PSSA140)
   ∆rG' for R_PSSA140 ⇌ ∆rG' forward coupling for R_PSSA140  (cytosol)

2986. forward use variable for 2AGPGAT141 (V_FU_2AGPGAT141)
   1000 flux forward coupling for R_2AGPGAT141 → 1000 ∆rG' forward coupling for R_2AGPGAT141  (cytosol)

2987. transformed Gibbs energy of reaction for 2AGPGAT141 (V_DRG_2AGPGAT141)
   ∆rG' for R_2AGPGAT141 ⇌ ∆rG' forward coupling for R_2AGPGAT141  (cytosol)

2988. forward use variable for FACOAE180 (V_FU_FACOAE180)
   1000 flux forward coupling for R_FACOAE180 → 1000 ∆rG' forward coupling for R_FACOAE180  (cytosol)

2989. transformed Gibbs energy of reaction for FACOAE180 (V_DRG_FACOAE180)
   ∆rG' for R_FACOAE180 ⇌ ∆rG' forward coupling for R_FACOAE180  (cytosol)

2990. forward use variable for LPLIPAL2ATG140 (V_FU_LPLIPAL2ATG140)
   1000 flux forward coupling for R_LPLIPAL2ATG140 → 1000 ∆rG' forward coupling for R_LPLIPAL2ATG140  (cytosol)

2991. transformed Gibbs energy of reaction for LPLIPAL2ATG140 (V_DRG_LPLIPAL2ATG140)
   ∆rG' for R_LPLIPAL2ATG140 ⇌ ∆rG' forward coupling for R_LPLIPAL2ATG140  (cytosol)

2992. forward use variable for LPLIPAL2ATG141 (V_FU_LPLIPAL2ATG141)
   1000 flux forward coupling for R_LPLIPAL2ATG141 → 1000 ∆rG' forward coupling for R_LPLIPAL2ATG141  (cytosol)

2993. transformed Gibbs energy of reaction for LPLIPAL2ATG141 (V_DRG_LPLIPAL2ATG141)
   ∆rG' for R_LPLIPAL2ATG141 ⇌ ∆rG' forward coupling for R_LPLIPAL2ATG141  (cytosol)

2994. forward use variable for LPLIPAL2ATG160 (V_FU_LPLIPAL2ATG160)
   1000 flux forward coupling for R_LPLIPAL2ATG160 → 1000 ∆rG' forward coupling for R_LPLIPAL2ATG160  (cytosol)

2995. transformed Gibbs energy of reaction for LPLIPAL2ATG160 (V_DRG_LPLIPAL2ATG160)
   ∆rG' for R_LPLIPAL2ATG160 ⇌ ∆rG' forward coupling for R_LPLIPAL2ATG160  (cytosol)

2996. forward use variable for LPLIPAL2ATG180 (V_FU_LPLIPAL2ATG180)
   1000 flux forward coupling for R_LPLIPAL2ATG180 → 1000 ∆rG' forward coupling for R_LPLIPAL2ATG180  (cytosol)

2997. transformed Gibbs energy of reaction for LPLIPAL2ATG180 (V_DRG_LPLIPAL2ATG180)
   ∆rG' for R_LPLIPAL2ATG180 ⇌ ∆rG' forward coupling for R_LPLIPAL2ATG180  (cytosol)

2998. forward use variable for LPLIPAL2ATG161 (V_FU_LPLIPAL2ATG161)
   1000 flux forward coupling for R_LPLIPAL2ATG161 → 1000 ∆rG' forward coupling for R_LPLIPAL2ATG161  (cytosol)

2999. transformed Gibbs energy of reaction for LPLIPAL2ATG161 (V_DRG_LPLIPAL2ATG161)
   ∆rG' for R_LPLIPAL2ATG161 ⇌ ∆rG' forward coupling for R_LPLIPAL2ATG161  (cytosol)

3000. forward use variable for LPLIPAL2ATG181 (V_FU_LPLIPAL2ATG181)
   1000 flux forward coupling for R_LPLIPAL2ATG181 → 1000 ∆rG' forward coupling for R_LPLIPAL2ATG181  (cytosol)

3001. transformed Gibbs energy of reaction for LPLIPAL2ATG181 (V_DRG_LPLIPAL2ATG181)
   ∆rG' for R_LPLIPAL2ATG181 ⇌ ∆rG' forward coupling for R_LPLIPAL2ATG181  (cytosol)

3002. forward use variable for FACOAE100 (V_FU_FACOAE100)
   1000 flux forward coupling for R_FACOAE100 → 1000 ∆rG' forward coupling for R_FACOAE100  (cytosol)

3003. transformed Gibbs energy of reaction for FACOAE100 (V_DRG_FACOAE100)
   ∆rG' for R_FACOAE100 ⇌ ∆rG' forward coupling for R_FACOAE100  (cytosol)

3004. forward use variable for FACOAE80 (V_FU_FACOAE80)
   1000 flux forward coupling for R_FACOAE80 → 1000 ∆rG' forward coupling for R_FACOAE80  (cytosol)

3005. transformed Gibbs energy of reaction for FACOAE80 (V_DRG_FACOAE80)
   ∆rG' for R_FACOAE80 ⇌ ∆rG' forward coupling for R_FACOAE80  (cytosol)

3006. forward use variable for FACOAE60 (V_FU_FACOAE60)
   1000 flux forward coupling for R_FACOAE60 → 1000 ∆rG' forward coupling for R_FACOAE60  (cytosol)

3007. transformed Gibbs energy of reaction for FACOAE60 (V_DRG_FACOAE60)
   ∆rG' for R_FACOAE60 ⇌ ∆rG' forward coupling for R_FACOAE60  (cytosol)

3008. reverse use variable for CLPNS180pp (V_RU_CLPNS180pp)
   1000 flux reverse coupling for R_CLPNS180pp → 1000 ∆rG' reverse coupling for R_CLPNS180pp + simultaneous use for R_CLPNS180pp  (cytosol)

3009. transformed Gibbs energy of reaction for CLPNS180pp (V_DRG_CLPNS180pp)
   ∆rG' for R_CLPNS180pp + ∆rG' reverse coupling for R_CLPNS180pp ⇌ ∆rG' forward coupling for R_CLPNS180pp  (cytosol)

3010. forward use variable for CLPNS180pp (V_FU_CLPNS180pp)
   1000 flux forward coupling for R_CLPNS180pp → 1000 ∆rG' forward coupling for R_CLPNS180pp + simultaneous use for R_CLPNS180pp  (cytosol)

3011. forward use variable for PLIPA1E120pp (V_FU_PLIPA1E120pp)
   1000 flux forward coupling for R_PLIPA1E120pp → 1000 ∆rG' forward coupling for R_PLIPA1E120pp  (cytosol)

3012. transformed Gibbs energy of reaction for PLIPA1E120pp (V_DRG_PLIPA1E120pp)
   ∆rG' for R_PLIPA1E120pp ⇌ ∆rG' forward coupling for R_PLIPA1E120pp  (cytosol)

3013. reverse use variable for CLPNS181pp (V_RU_CLPNS181pp)
   1000 flux reverse coupling for R_CLPNS181pp → 1000 ∆rG' reverse coupling for R_CLPNS181pp + simultaneous use for R_CLPNS181pp  (cytosol)

3014. transformed Gibbs energy of reaction for CLPNS181pp (V_DRG_CLPNS181pp)
   ∆rG' for R_CLPNS181pp + ∆rG' reverse coupling for R_CLPNS181pp ⇌ ∆rG' forward coupling for R_CLPNS181pp  (cytosol)

3015. forward use variable for CLPNS181pp (V_FU_CLPNS181pp)
   1000 flux forward coupling for R_CLPNS181pp → 1000 ∆rG' forward coupling for R_CLPNS181pp + simultaneous use for R_CLPNS181pp  (cytosol)

3016. forward use variable for PG161abcpp (V_FU_PG161abcpp)
   1000 flux forward coupling for R_PG161abcpp → 1000 ∆rG' forward coupling for R_PG161abcpp  (cytosol)

3017. transformed Gibbs energy of reaction for PG161abcpp (V_DRG_PG161abcpp)
   ∆rG' for R_PG161abcpp ⇌ ∆rG' forward coupling for R_PG161abcpp  (cytosol)

3018. forward use variable for PGP120abcpp (V_FU_PGP120abcpp)
   1000 flux forward coupling for R_PGP120abcpp → 1000 ∆rG' forward coupling for R_PGP120abcpp  (cytosol)

3019. transformed Gibbs energy of reaction for PGP120abcpp (V_DRG_PGP120abcpp)
   ∆rG' for R_PGP120abcpp ⇌ ∆rG' forward coupling for R_PGP120abcpp  (cytosol)

3020. reverse use variable for MALtex (V_RU_MALtex)
   1000 flux reverse coupling for R_MALtex → 1000 ∆rG' reverse coupling for R_MALtex + simultaneous use for R_MALtex  (cytosol)

3021. transformed Gibbs energy of reaction for MALtex (V_DRG_MALtex)
   ∆rG' for R_MALtex + ∆rG' reverse coupling for R_MALtex ⇌ ∆rG' forward coupling for R_MALtex  (cytosol)

3022. forward use variable for MALtex (V_FU_MALtex)
   1000 flux forward coupling for R_MALtex → 1000 ∆rG' forward coupling for R_MALtex + simultaneous use for R_MALtex  (cytosol)

3023. reverse use variable for NO3tex (V_RU_NO3tex)
   1000 flux reverse coupling for R_NO3tex → 1000 ∆rG' reverse coupling for R_NO3tex + simultaneous use for R_NO3tex  (cytosol)

3024. transformed Gibbs energy of reaction for NO3tex (V_DRG_NO3tex)
   ∆rG' for R_NO3tex + ∆rG' reverse coupling for R_NO3tex ⇌ ∆rG' forward coupling for R_NO3tex  (cytosol)

3025. forward use variable for NO3tex (V_FU_NO3tex)
   1000 flux forward coupling for R_NO3tex → 1000 ∆rG' forward coupling for R_NO3tex + simultaneous use for R_NO3tex  (cytosol)

3026. forward use variable for CFAS160G (V_FU_CFAS160G)
   1000 flux forward coupling for R_CFAS160G → 1000 ∆rG' forward coupling for R_CFAS160G  (cytosol)

3027. transformed Gibbs energy of reaction for CFAS160G (V_DRG_CFAS160G)
   ∆rG' for R_CFAS160G ⇌ ∆rG' forward coupling for R_CFAS160G  (cytosol)

3028. forward use variable for PGP161abcpp (V_FU_PGP161abcpp)
   1000 flux forward coupling for R_PGP161abcpp → 1000 ∆rG' forward coupling for R_PGP161abcpp  (cytosol)

3029. transformed Gibbs energy of reaction for PGP161abcpp (V_DRG_PGP161abcpp)
   ∆rG' for R_PGP161abcpp ⇌ ∆rG' forward coupling for R_PGP161abcpp  (cytosol)

3030. forward use variable for PGP181abcpp (V_FU_PGP181abcpp)
   1000 flux forward coupling for R_PGP181abcpp → 1000 ∆rG' forward coupling for R_PGP181abcpp  (cytosol)

3031. transformed Gibbs energy of reaction for PGP181abcpp (V_DRG_PGP181abcpp)
   ∆rG' for R_PGP181abcpp ⇌ ∆rG' forward coupling for R_PGP181abcpp  (cytosol)

3032. forward use variable for PA120abcpp (V_FU_PA120abcpp)
   1000 flux forward coupling for R_PA120abcpp → 1000 ∆rG' forward coupling for R_PA120abcpp  (cytosol)

3033. transformed Gibbs energy of reaction for PA120abcpp (V_DRG_PA120abcpp)
   ∆rG' for R_PA120abcpp ⇌ ∆rG' forward coupling for R_PA120abcpp  (cytosol)

3034. forward use variable for PLIPA1G120pp (V_FU_PLIPA1G120pp)
   1000 flux forward coupling for R_PLIPA1G120pp → 1000 ∆rG' forward coupling for R_PLIPA1G120pp  (cytosol)

3035. transformed Gibbs energy of reaction for PLIPA1G120pp (V_DRG_PLIPA1G120pp)
   ∆rG' for R_PLIPA1G120pp ⇌ ∆rG' forward coupling for R_PLIPA1G120pp  (cytosol)

3036. forward use variable for URAt2pp (V_FU_URAt2pp)
   1000 flux forward coupling for R_URAt2pp → 1000 ∆rG' forward coupling for R_URAt2pp  (cytosol)

3037. transformed Gibbs energy of reaction for URAt2pp (V_DRG_URAt2pp)
   ∆rG' for R_URAt2pp ⇌ ∆rG' forward coupling for R_URAt2pp  (cytosol)

3038. forward use variable for FACOAE141 (V_FU_FACOAE141)
   1000 flux forward coupling for R_FACOAE141 → 1000 ∆rG' forward coupling for R_FACOAE141  (cytosol)

3039. transformed Gibbs energy of reaction for FACOAE141 (V_DRG_FACOAE141)
   ∆rG' for R_FACOAE141 ⇌ ∆rG' forward coupling for R_FACOAE141  (cytosol)

3040. reverse use variable for CLPNS120pp (V_RU_CLPNS120pp)
   1000 flux reverse coupling for R_CLPNS120pp → 1000 ∆rG' reverse coupling for R_CLPNS120pp + simultaneous use for R_CLPNS120pp  (cytosol)

3041. transformed Gibbs energy of reaction for CLPNS120pp (V_DRG_CLPNS120pp)
   ∆rG' for R_CLPNS120pp + ∆rG' reverse coupling for R_CLPNS120pp ⇌ ∆rG' forward coupling for R_CLPNS120pp  (cytosol)

3042. forward use variable for CLPNS120pp (V_FU_CLPNS120pp)
   1000 flux forward coupling for R_CLPNS120pp → 1000 ∆rG' forward coupling for R_CLPNS120pp + simultaneous use for R_CLPNS120pp  (cytosol)

3043. forward use variable for FACOAE161 (V_FU_FACOAE161)
   1000 flux forward coupling for R_FACOAE161 → 1000 ∆rG' forward coupling for R_FACOAE161  (cytosol)

3044. transformed Gibbs energy of reaction for FACOAE161 (V_DRG_FACOAE161)
   ∆rG' for R_FACOAE161 ⇌ ∆rG' forward coupling for R_FACOAE161  (cytosol)

3045. forward use variable for TTDCEAtexi (V_FU_TTDCEAtexi)
   1000 flux forward coupling for R_TTDCEAtexi → 1000 ∆rG' forward coupling for R_TTDCEAtexi  (cytosol)

3046. forward use variable for HDCEAtexi (V_FU_HDCEAtexi)
   1000 flux forward coupling for R_HDCEAtexi → 1000 ∆rG' forward coupling for R_HDCEAtexi  (cytosol)

3047. forward use variable for 2AGPGAT120 (V_FU_2AGPGAT120)
   1000 flux forward coupling for R_2AGPGAT120 → 1000 ∆rG' forward coupling for R_2AGPGAT120  (cytosol)

3048. transformed Gibbs energy of reaction for 2AGPGAT120 (V_DRG_2AGPGAT120)
   ∆rG' for R_2AGPGAT120 ⇌ ∆rG' forward coupling for R_2AGPGAT120  (cytosol)

3049. forward use variable for LPLIPAL2ATE120 (V_FU_LPLIPAL2ATE120)
   1000 flux forward coupling for R_LPLIPAL2ATE120 → 1000 ∆rG' forward coupling for R_LPLIPAL2ATE120  (cytosol)

3050. transformed Gibbs energy of reaction for LPLIPAL2ATE120 (V_DRG_LPLIPAL2ATE120)
   ∆rG' for R_LPLIPAL2ATE120 ⇌ ∆rG' forward coupling for R_LPLIPAL2ATE120  (cytosol)

3051. forward use variable for ALAALAD (V_FU_ALAALAD)
   1000 flux forward coupling for R_ALAALAD → 1000 ∆rG' forward coupling for R_ALAALAD  (cytosol)

3052. transformed Gibbs energy of reaction for ALAALAD (V_DRG_ALAALAD)
   ∆rG' for R_ALAALAD ⇌ ∆rG' forward coupling for R_ALAALAD  (cytosol)

3053. forward use variable for 2AGPEAT180 (V_FU_2AGPEAT180)
   1000 flux forward coupling for R_2AGPEAT180 → 1000 ∆rG' forward coupling for R_2AGPEAT180  (cytosol)

3054. transformed Gibbs energy of reaction for 2AGPEAT180 (V_DRG_2AGPEAT180)
   ∆rG' for R_2AGPEAT180 ⇌ ∆rG' forward coupling for R_2AGPEAT180  (cytosol)

3055. forward use variable for LPLIPAL2ATE140 (V_FU_LPLIPAL2ATE140)
   1000 flux forward coupling for R_LPLIPAL2ATE140 → 1000 ∆rG' forward coupling for R_LPLIPAL2ATE140  (cytosol)

3056. transformed Gibbs energy of reaction for LPLIPAL2ATE140 (V_DRG_LPLIPAL2ATE140)
   ∆rG' for R_LPLIPAL2ATE140 ⇌ ∆rG' forward coupling for R_LPLIPAL2ATE140  (cytosol)

3057. forward use variable for LPLIPAL2ATE160 (V_FU_LPLIPAL2ATE160)
   1000 flux forward coupling for R_LPLIPAL2ATE160 → 1000 ∆rG' forward coupling for R_LPLIPAL2ATE160  (cytosol)

3058. transformed Gibbs energy of reaction for LPLIPAL2ATE160 (V_DRG_LPLIPAL2ATE160)
   ∆rG' for R_LPLIPAL2ATE160 ⇌ ∆rG' forward coupling for R_LPLIPAL2ATE160  (cytosol)

3059. forward use variable for LPLIPAL2ATE180 (V_FU_LPLIPAL2ATE180)
   1000 flux forward coupling for R_LPLIPAL2ATE180 → 1000 ∆rG' forward coupling for R_LPLIPAL2ATE180  (cytosol)

3060. transformed Gibbs energy of reaction for LPLIPAL2ATE180 (V_DRG_LPLIPAL2ATE180)
   ∆rG' for R_LPLIPAL2ATE180 ⇌ ∆rG' forward coupling for R_LPLIPAL2ATE180  (cytosol)

3061. forward use variable for LPLIPAL2ATE141 (V_FU_LPLIPAL2ATE141)
   1000 flux forward coupling for R_LPLIPAL2ATE141 → 1000 ∆rG' forward coupling for R_LPLIPAL2ATE141  (cytosol)

3062. transformed Gibbs energy of reaction for LPLIPAL2ATE141 (V_DRG_LPLIPAL2ATE141)
   ∆rG' for R_LPLIPAL2ATE141 ⇌ ∆rG' forward coupling for R_LPLIPAL2ATE141  (cytosol)

3063. forward use variable for 2AGPEAT181 (V_FU_2AGPEAT181)
   1000 flux forward coupling for R_2AGPEAT181 → 1000 ∆rG' forward coupling for R_2AGPEAT181  (cytosol)

3064. transformed Gibbs energy of reaction for 2AGPEAT181 (V_DRG_2AGPEAT181)
   ∆rG' for R_2AGPEAT181 ⇌ ∆rG' forward coupling for R_2AGPEAT181  (cytosol)

3065. forward use variable for 2AGPGAT140 (V_FU_2AGPGAT140)
   1000 flux forward coupling for R_2AGPGAT140 → 1000 ∆rG' forward coupling for R_2AGPGAT140  (cytosol)

3066. transformed Gibbs energy of reaction for 2AGPGAT140 (V_DRG_2AGPGAT140)
   ∆rG' for R_2AGPGAT140 ⇌ ∆rG' forward coupling for R_2AGPGAT140  (cytosol)

3067. forward use variable for PLIPA1E181pp (V_FU_PLIPA1E181pp)
   1000 flux forward coupling for R_PLIPA1E181pp → 1000 ∆rG' forward coupling for R_PLIPA1E181pp  (cytosol)

3068. transformed Gibbs energy of reaction for PLIPA1E181pp (V_DRG_PLIPA1E181pp)
   ∆rG' for R_PLIPA1E181pp ⇌ ∆rG' forward coupling for R_PLIPA1E181pp  (cytosol)

3069. forward use variable for PLIPA1G180pp (V_FU_PLIPA1G180pp)
   1000 flux forward coupling for R_PLIPA1G180pp → 1000 ∆rG' forward coupling for R_PLIPA1G180pp  (cytosol)

3070. transformed Gibbs energy of reaction for PLIPA1G180pp (V_DRG_PLIPA1G180pp)
   ∆rG' for R_PLIPA1G180pp ⇌ ∆rG' forward coupling for R_PLIPA1G180pp  (cytosol)

3071. forward use variable for LPLIPAL2ATE161 (V_FU_LPLIPAL2ATE161)
   1000 flux forward coupling for R_LPLIPAL2ATE161 → 1000 ∆rG' forward coupling for R_LPLIPAL2ATE161  (cytosol)

3072. transformed Gibbs energy of reaction for LPLIPAL2ATE161 (V_DRG_LPLIPAL2ATE161)
   ∆rG' for R_LPLIPAL2ATE161 ⇌ ∆rG' forward coupling for R_LPLIPAL2ATE161  (cytosol)

3073. forward use variable for LPLIPAL2ATE181 (V_FU_LPLIPAL2ATE181)
   1000 flux forward coupling for R_LPLIPAL2ATE181 → 1000 ∆rG' forward coupling for R_LPLIPAL2ATE181  (cytosol)

3074. transformed Gibbs energy of reaction for LPLIPAL2ATE181 (V_DRG_LPLIPAL2ATE181)
   ∆rG' for R_LPLIPAL2ATE181 ⇌ ∆rG' forward coupling for R_LPLIPAL2ATE181  (cytosol)

3075. forward use variable for FACOAL141t2pp (V_FU_FACOAL141t2pp)
   1000 flux forward coupling for R_FACOAL141t2pp → 1000 ∆rG' forward coupling for R_FACOAL141t2pp  (cytosol)

3076. transformed Gibbs energy of reaction for FACOAL141t2pp (V_DRG_FACOAL141t2pp)
   ∆rG' for R_FACOAL141t2pp ⇌ ∆rG' forward coupling for R_FACOAL141t2pp  (cytosol)

3077. forward use variable for FACOAL161t2pp (V_FU_FACOAL161t2pp)
   1000 flux forward coupling for R_FACOAL161t2pp → 1000 ∆rG' forward coupling for R_FACOAL161t2pp  (cytosol)

3078. transformed Gibbs energy of reaction for FACOAL161t2pp (V_DRG_FACOAL161t2pp)
   ∆rG' for R_FACOAL161t2pp ⇌ ∆rG' forward coupling for R_FACOAL161t2pp  (cytosol)

3079. forward use variable for PA160abcpp (V_FU_PA160abcpp)
   1000 flux forward coupling for R_PA160abcpp → 1000 ∆rG' forward coupling for R_PA160abcpp  (cytosol)

3080. transformed Gibbs energy of reaction for PA160abcpp (V_DRG_PA160abcpp)
   ∆rG' for R_PA160abcpp ⇌ ∆rG' forward coupling for R_PA160abcpp  (cytosol)

3081. forward use variable for PLIPA1G181pp (V_FU_PLIPA1G181pp)
   1000 flux forward coupling for R_PLIPA1G181pp → 1000 ∆rG' forward coupling for R_PLIPA1G181pp  (cytosol)

3082. transformed Gibbs energy of reaction for PLIPA1G181pp (V_DRG_PLIPA1G181pp)
   ∆rG' for R_PLIPA1G181pp ⇌ ∆rG' forward coupling for R_PLIPA1G181pp  (cytosol)

3083. forward use variable for ALAALAabcpp (V_FU_ALAALAabcpp)
   1000 flux forward coupling for R_ALAALAabcpp → 1000 ∆rG' forward coupling for R_ALAALAabcpp  (cytosol)

3084. transformed Gibbs energy of reaction for ALAALAabcpp (V_DRG_ALAALAabcpp)
   ∆rG' for R_ALAALAabcpp ⇌ ∆rG' forward coupling for R_ALAALAabcpp  (cytosol)

3085. reverse use variable for HEXt2rpp (V_RU_HEXt2rpp)
   1000 flux reverse coupling for R_HEXt2rpp → 1000 ∆rG' reverse coupling for R_HEXt2rpp + simultaneous use for R_HEXt2rpp  (cytosol)

3086. transformed Gibbs energy of reaction for HEXt2rpp (V_DRG_HEXt2rpp)
   ∆rG' for R_HEXt2rpp + ∆rG' reverse coupling for R_HEXt2rpp ⇌ ∆rG' forward coupling for R_HEXt2rpp  (cytosol)

3087. forward use variable for HEXt2rpp (V_FU_HEXt2rpp)
   1000 flux forward coupling for R_HEXt2rpp → 1000 ∆rG' forward coupling for R_HEXt2rpp + simultaneous use for R_HEXt2rpp  (cytosol)

3088. forward use variable for G3PEabcpp (V_FU_G3PEabcpp)
   1000 flux forward coupling for R_G3PEabcpp → 1000 ∆rG' forward coupling for R_G3PEabcpp  (cytosol)

3089. transformed Gibbs energy of reaction for G3PEabcpp (V_DRG_G3PEabcpp)
   ∆rG' for R_G3PEabcpp ⇌ ∆rG' forward coupling for R_G3PEabcpp  (cytosol)

3090. forward use variable for G3PCabcpp (V_FU_G3PCabcpp)
   1000 flux forward coupling for R_G3PCabcpp → 1000 ∆rG' forward coupling for R_G3PCabcpp  (cytosol)

3091. transformed Gibbs energy of reaction for G3PCabcpp (V_DRG_G3PCabcpp)
   ∆rG' for R_G3PCabcpp ⇌ ∆rG' forward coupling for R_G3PCabcpp  (cytosol)

3092. forward use variable for 2AGPGAT161 (V_FU_2AGPGAT161)
   1000 flux forward coupling for R_2AGPGAT161 → 1000 ∆rG' forward coupling for R_2AGPGAT161  (cytosol)

3093. transformed Gibbs energy of reaction for 2AGPGAT161 (V_DRG_2AGPGAT161)
   ∆rG' for R_2AGPGAT161 ⇌ ∆rG' forward coupling for R_2AGPGAT161  (cytosol)

3094. forward use variable for PA181abcpp (V_FU_PA181abcpp)
   1000 flux forward coupling for R_PA181abcpp → 1000 ∆rG' forward coupling for R_PA181abcpp  (cytosol)

3095. transformed Gibbs energy of reaction for PA181abcpp (V_DRG_PA181abcpp)
   ∆rG' for R_PA181abcpp ⇌ ∆rG' forward coupling for R_PA181abcpp  (cytosol)

3096. forward use variable for 12DGR141tipp (V_FU_12DGR141tipp)
   1000 flux forward coupling for R_12DGR141tipp → 1000 ∆rG' forward coupling for R_12DGR141tipp  (cytosol)

3097. transformed Gibbs energy of reaction for 12DGR141tipp (V_DRG_12DGR141tipp)
   ∆rG' for R_12DGR141tipp ⇌ ∆rG' forward coupling for R_12DGR141tipp  (cytosol)

3098. forward use variable for AMPTASEPG (V_FU_AMPTASEPG)
   1000 flux forward coupling for R_AMPTASEPG → 1000 ∆rG' forward coupling for R_AMPTASEPG  (cytosol)

3099. transformed Gibbs energy of reaction for AMPTASEPG (V_DRG_AMPTASEPG)
   ∆rG' for R_AMPTASEPG ⇌ ∆rG' forward coupling for R_AMPTASEPG  (cytosol)

3100. reverse use variable for ADSL1r (V_RU_ADSL1r)
   1000 flux reverse coupling for R_ADSL1r → 1000 ∆rG' reverse coupling for R_ADSL1r + simultaneous use for R_ADSL1r  (cytosol)

3101. transformed Gibbs energy of reaction for ADSL1r (V_DRG_ADSL1r)
   ∆rG' for R_ADSL1r + ∆rG' reverse coupling for R_ADSL1r ⇌ ∆rG' forward coupling for R_ADSL1r  (cytosol)

3102. forward use variable for ADSL1r (V_FU_ADSL1r)
   1000 flux forward coupling for R_ADSL1r → 1000 ∆rG' forward coupling for R_ADSL1r + simultaneous use for R_ADSL1r  (cytosol)

3103. forward use variable for PROGLYabcpp (V_FU_PROGLYabcpp)
   1000 flux forward coupling for R_PROGLYabcpp → 1000 ∆rG' forward coupling for R_PROGLYabcpp  (cytosol)

3104. transformed Gibbs energy of reaction for PROGLYabcpp (V_DRG_PROGLYabcpp)
   ∆rG' for R_PROGLYabcpp ⇌ ∆rG' forward coupling for R_PROGLYabcpp  (cytosol)

3105. forward use variable for GTHRDabcpp (V_FU_GTHRDabcpp)
   1000 flux forward coupling for R_GTHRDabcpp → 1000 ∆rG' forward coupling for R_GTHRDabcpp  (cytosol)

3106. transformed Gibbs energy of reaction for GTHRDabcpp (V_DRG_GTHRDabcpp)
   ∆rG' for R_GTHRDabcpp ⇌ ∆rG' forward coupling for R_GTHRDabcpp  (cytosol)

3107. forward use variable for PGPP140pp (V_FU_PGPP140pp)
   1000 flux forward coupling for R_PGPP140pp → 1000 ∆rG' forward coupling for R_PGPP140pp  (cytosol)

3108. transformed Gibbs energy of reaction for PGPP140pp (V_DRG_PGPP140pp)
   ∆rG' for R_PGPP140pp ⇌ ∆rG' forward coupling for R_PGPP140pp  (cytosol)

3109. forward use variable for PGPP141pp (V_FU_PGPP141pp)
   1000 flux forward coupling for R_PGPP141pp → 1000 ∆rG' forward coupling for R_PGPP141pp  (cytosol)

3110. transformed Gibbs energy of reaction for PGPP141pp (V_DRG_PGPP141pp)
   ∆rG' for R_PGPP141pp ⇌ ∆rG' forward coupling for R_PGPP141pp  (cytosol)

3111. forward use variable for PGPP160pp (V_FU_PGPP160pp)
   1000 flux forward coupling for R_PGPP160pp → 1000 ∆rG' forward coupling for R_PGPP160pp  (cytosol)

3112. transformed Gibbs energy of reaction for PGPP160pp (V_DRG_PGPP160pp)
   ∆rG' for R_PGPP160pp ⇌ ∆rG' forward coupling for R_PGPP160pp  (cytosol)

3113. forward use variable for 2AGPG140tipp (V_FU_2AGPG140tipp)
   1000 flux forward coupling for R_2AGPG140tipp → 1000 ∆rG' forward coupling for R_2AGPG140tipp  (cytosol)

3114. transformed Gibbs energy of reaction for 2AGPG140tipp (V_DRG_2AGPG140tipp)
   ∆rG' for R_2AGPG140tipp ⇌ ∆rG' forward coupling for R_2AGPG140tipp  (cytosol)

3115. forward use variable for PGPP180pp (V_FU_PGPP180pp)
   1000 flux forward coupling for R_PGPP180pp → 1000 ∆rG' forward coupling for R_PGPP180pp  (cytosol)

3116. transformed Gibbs energy of reaction for PGPP180pp (V_DRG_PGPP180pp)
   ∆rG' for R_PGPP180pp ⇌ ∆rG' forward coupling for R_PGPP180pp  (cytosol)

3117. forward use variable for 2AGPG160tipp (V_FU_2AGPG160tipp)
   1000 flux forward coupling for R_2AGPG160tipp → 1000 ∆rG' forward coupling for R_2AGPG160tipp  (cytosol)

3118. transformed Gibbs energy of reaction for 2AGPG160tipp (V_DRG_2AGPG160tipp)
   ∆rG' for R_2AGPG160tipp ⇌ ∆rG' forward coupling for R_2AGPG160tipp  (cytosol)

3119. forward use variable for SERD_D (V_FU_SERD_D)
   1000 flux forward coupling for R_SERD_D → 1000 ∆rG' forward coupling for R_SERD_D  (cytosol)

3120. transformed Gibbs energy of reaction for SERD_D (V_DRG_SERD_D)
   ∆rG' for R_SERD_D ⇌ ∆rG' forward coupling for R_SERD_D  (cytosol)

3121. forward use variable for CLPNH141pp (V_FU_CLPNH141pp)
   1000 flux forward coupling for R_CLPNH141pp → 1000 ∆rG' forward coupling for R_CLPNH141pp  (cytosol)

3122. transformed Gibbs energy of reaction for CLPNH141pp (V_DRG_CLPNH141pp)
   ∆rG' for R_CLPNH141pp ⇌ ∆rG' forward coupling for R_CLPNH141pp  (cytosol)

3123. forward use variable for CLPNH160pp (V_FU_CLPNH160pp)
   1000 flux forward coupling for R_CLPNH160pp → 1000 ∆rG' forward coupling for R_CLPNH160pp  (cytosol)

3124. transformed Gibbs energy of reaction for CLPNH160pp (V_DRG_CLPNH160pp)
   ∆rG' for R_CLPNH160pp ⇌ ∆rG' forward coupling for R_CLPNH160pp  (cytosol)

3125. forward use variable for CLPNH161pp (V_FU_CLPNH161pp)
   1000 flux forward coupling for R_CLPNH161pp → 1000 ∆rG' forward coupling for R_CLPNH161pp  (cytosol)

3126. transformed Gibbs energy of reaction for CLPNH161pp (V_DRG_CLPNH161pp)
   ∆rG' for R_CLPNH161pp ⇌ ∆rG' forward coupling for R_CLPNH161pp  (cytosol)

3127. reverse use variable for AICART (V_RU_AICART)
   1000 flux reverse coupling for R_AICART → 1000 ∆rG' reverse coupling for R_AICART + simultaneous use for R_AICART  (cytosol)

3128. transformed Gibbs energy of reaction for AICART (V_DRG_AICART)
   ∆rG' for R_AICART + ∆rG' reverse coupling for R_AICART ⇌ ∆rG' forward coupling for R_AICART  (cytosol)

3129. forward use variable for AICART (V_FU_AICART)
   1000 flux forward coupling for R_AICART → 1000 ∆rG' forward coupling for R_AICART + simultaneous use for R_AICART  (cytosol)

3130. forward use variable for CLPNH181pp (V_FU_CLPNH181pp)
   1000 flux forward coupling for R_CLPNH181pp → 1000 ∆rG' forward coupling for R_CLPNH181pp  (cytosol)

3131. transformed Gibbs energy of reaction for CLPNH181pp (V_DRG_CLPNH181pp)
   ∆rG' for R_CLPNH181pp ⇌ ∆rG' forward coupling for R_CLPNH181pp  (cytosol)

3132. reverse use variable for D_LACt2pp (V_RU_D_LACt2pp)
   1000 flux reverse coupling for R_D_LACt2pp → 1000 ∆rG' reverse coupling for R_D_LACt2pp + simultaneous use for R_D_LACt2pp  (cytosol)

3133. transformed Gibbs energy of reaction for D_LACt2pp (V_DRG_D_LACt2pp)
   ∆rG' for R_D_LACt2pp + ∆rG' reverse coupling for R_D_LACt2pp ⇌ ∆rG' forward coupling for R_D_LACt2pp  (cytosol)

3134. forward use variable for D_LACt2pp (V_FU_D_LACt2pp)
   1000 flux forward coupling for R_D_LACt2pp → 1000 ∆rG' forward coupling for R_D_LACt2pp + simultaneous use for R_D_LACt2pp  (cytosol)

3135. forward use variable for PLIPA1E180pp (V_FU_PLIPA1E180pp)
   1000 flux forward coupling for R_PLIPA1E180pp → 1000 ∆rG' forward coupling for R_PLIPA1E180pp  (cytosol)

3136. transformed Gibbs energy of reaction for PLIPA1E180pp (V_DRG_PLIPA1E180pp)
   ∆rG' for R_PLIPA1E180pp ⇌ ∆rG' forward coupling for R_PLIPA1E180pp  (cytosol)

3137. reverse use variable for RIBtex (V_RU_RIBtex)
   1000 flux reverse coupling for R_RIBtex → 1000 ∆rG' reverse coupling for R_RIBtex + simultaneous use for R_RIBtex  (cytosol)

3138. transformed Gibbs energy of reaction for RIBtex (V_DRG_RIBtex)
   ∆rG' for R_RIBtex + ∆rG' reverse coupling for R_RIBtex ⇌ ∆rG' forward coupling for R_RIBtex  (cytosol)

3139. forward use variable for RIBtex (V_FU_RIBtex)
   1000 flux forward coupling for R_RIBtex → 1000 ∆rG' forward coupling for R_RIBtex + simultaneous use for R_RIBtex  (cytosol)

3140. forward use variable for FLVRx (V_FU_FLVRx)
   1000 flux forward coupling for R_FLVRx → 1000 ∆rG' forward coupling for R_FLVRx  (cytosol)

3141. transformed Gibbs energy of reaction for FLVRx (V_DRG_FLVRx)
   ∆rG' for R_FLVRx ⇌ ∆rG' forward coupling for R_FLVRx  (cytosol)

3142. reverse use variable for THMtex (V_RU_THMtex)
   1000 flux reverse coupling for R_THMtex → 1000 ∆rG' reverse coupling for R_THMtex + simultaneous use for R_THMtex  (cytosol)

3143. transformed Gibbs energy of reaction for THMtex (V_DRG_THMtex)
   ∆rG' for R_THMtex + ∆rG' reverse coupling for R_THMtex ⇌ ∆rG' forward coupling for R_THMtex  (cytosol)

3144. forward use variable for THMtex (V_FU_THMtex)
   1000 flux forward coupling for R_THMtex → 1000 ∆rG' forward coupling for R_THMtex + simultaneous use for R_THMtex  (cytosol)

3145. reverse use variable for XYLUtex (V_RU_XYLUtex)
   1000 flux reverse coupling for R_XYLUtex → 1000 ∆rG' reverse coupling for R_XYLUtex + simultaneous use for R_XYLUtex  (cytosol)

3146. transformed Gibbs energy of reaction for XYLUtex (V_DRG_XYLUtex)
   ∆rG' for R_XYLUtex + ∆rG' reverse coupling for R_XYLUtex ⇌ ∆rG' forward coupling for R_XYLUtex  (cytosol)

3147. forward use variable for XYLUtex (V_FU_XYLUtex)
   1000 flux forward coupling for R_XYLUtex → 1000 ∆rG' forward coupling for R_XYLUtex + simultaneous use for R_XYLUtex  (cytosol)

3148. forward use variable for PLIPA1G140pp (V_FU_PLIPA1G140pp)
   1000 flux forward coupling for R_PLIPA1G140pp → 1000 ∆rG' forward coupling for R_PLIPA1G140pp  (cytosol)

3149. transformed Gibbs energy of reaction for PLIPA1G140pp (V_DRG_PLIPA1G140pp)
   ∆rG' for R_PLIPA1G140pp ⇌ ∆rG' forward coupling for R_PLIPA1G140pp  (cytosol)

3150. forward use variable for PLIPA1G161pp (V_FU_PLIPA1G161pp)
   1000 flux forward coupling for R_PLIPA1G161pp → 1000 ∆rG' forward coupling for R_PLIPA1G161pp  (cytosol)

3151. transformed Gibbs energy of reaction for PLIPA1G161pp (V_DRG_PLIPA1G161pp)
   ∆rG' for R_PLIPA1G161pp ⇌ ∆rG' forward coupling for R_PLIPA1G161pp  (cytosol)

3152. reverse use variable for CLPNS160pp (V_RU_CLPNS160pp)
   1000 flux reverse coupling for R_CLPNS160pp → 1000 ∆rG' reverse coupling for R_CLPNS160pp + simultaneous use for R_CLPNS160pp  (cytosol)

3153. transformed Gibbs energy of reaction for CLPNS160pp (V_DRG_CLPNS160pp)
   ∆rG' for R_CLPNS160pp + ∆rG' reverse coupling for R_CLPNS160pp ⇌ ∆rG' forward coupling for R_CLPNS160pp  (cytosol)

3154. forward use variable for CLPNS160pp (V_FU_CLPNS160pp)
   1000 flux forward coupling for R_CLPNS160pp → 1000 ∆rG' forward coupling for R_CLPNS160pp + simultaneous use for R_CLPNS160pp  (cytosol)

3155. reverse use variable for CLPNS161pp (V_RU_CLPNS161pp)
   1000 flux reverse coupling for R_CLPNS161pp → 1000 ∆rG' reverse coupling for R_CLPNS161pp + simultaneous use for R_CLPNS161pp  (cytosol)

3156. transformed Gibbs energy of reaction for CLPNS161pp (V_DRG_CLPNS161pp)
   ∆rG' for R_CLPNS161pp + ∆rG' reverse coupling for R_CLPNS161pp ⇌ ∆rG' forward coupling for R_CLPNS161pp  (cytosol)

3157. forward use variable for CLPNS161pp (V_FU_CLPNS161pp)
   1000 flux forward coupling for R_CLPNS161pp → 1000 ∆rG' forward coupling for R_CLPNS161pp + simultaneous use for R_CLPNS161pp  (cytosol)

3158. reverse use variable for ALLtex (V_RU_ALLtex)
   1000 flux reverse coupling for R_ALLtex → 1000 ∆rG' reverse coupling for R_ALLtex + simultaneous use for R_ALLtex  (cytosol)

3159. transformed Gibbs energy of reaction for ALLtex (V_DRG_ALLtex)
   ∆rG' for R_ALLtex + ∆rG' reverse coupling for R_ALLtex ⇌ ∆rG' forward coupling for R_ALLtex  (cytosol)

3160. forward use variable for ALLtex (V_FU_ALLtex)
   1000 flux forward coupling for R_ALLtex → 1000 ∆rG' forward coupling for R_ALLtex + simultaneous use for R_ALLtex  (cytosol)

3161. forward use variable for PG160abcpp (V_FU_PG160abcpp)
   1000 flux forward coupling for R_PG160abcpp → 1000 ∆rG' forward coupling for R_PG160abcpp  (cytosol)

3162. transformed Gibbs energy of reaction for PG160abcpp (V_DRG_PG160abcpp)
   ∆rG' for R_PG160abcpp ⇌ ∆rG' forward coupling for R_PG160abcpp  (cytosol)

3163. forward use variable for FRUpts2pp (V_FU_FRUpts2pp)
   1000 flux forward coupling for R_FRUpts2pp → 1000 ∆rG' forward coupling for R_FRUpts2pp  (cytosol)

3164. transformed Gibbs energy of reaction for FRUpts2pp (V_DRG_FRUpts2pp)
   ∆rG' for R_FRUpts2pp ⇌ ∆rG' forward coupling for R_FRUpts2pp  (cytosol)

3165. forward use variable for PGP140abcpp (V_FU_PGP140abcpp)
   1000 flux forward coupling for R_PGP140abcpp → 1000 ∆rG' forward coupling for R_PGP140abcpp  (cytosol)

3166. transformed Gibbs energy of reaction for PGP140abcpp (V_DRG_PGP140abcpp)
   ∆rG' for R_PGP140abcpp ⇌ ∆rG' forward coupling for R_PGP140abcpp  (cytosol)

3167. forward use variable for PAPA120pp (V_FU_PAPA120pp)
   1000 flux forward coupling for R_PAPA120pp → 1000 ∆rG' forward coupling for R_PAPA120pp  (cytosol)

3168. transformed Gibbs energy of reaction for PAPA120pp (V_DRG_PAPA120pp)
   ∆rG' for R_PAPA120pp ⇌ ∆rG' forward coupling for R_PAPA120pp  (cytosol)

3169. forward use variable for PAPA140pp (V_FU_PAPA140pp)
   1000 flux forward coupling for R_PAPA140pp → 1000 ∆rG' forward coupling for R_PAPA140pp  (cytosol)

3170. transformed Gibbs energy of reaction for PAPA140pp (V_DRG_PAPA140pp)
   ∆rG' for R_PAPA140pp ⇌ ∆rG' forward coupling for R_PAPA140pp  (cytosol)

3171. forward use variable for GGPTRCO (V_FU_GGPTRCO)
   1000 flux forward coupling for R_GGPTRCO → 1000 ∆rG' forward coupling for R_GGPTRCO  (cytosol)

3172. transformed Gibbs energy of reaction for GGPTRCO (V_DRG_GGPTRCO)
   ∆rG' for R_GGPTRCO ⇌ ∆rG' forward coupling for R_GGPTRCO  (cytosol)

3173. forward use variable for PAPA141pp (V_FU_PAPA141pp)
   1000 flux forward coupling for R_PAPA141pp → 1000 ∆rG' forward coupling for R_PAPA141pp  (cytosol)

3174. transformed Gibbs energy of reaction for PAPA141pp (V_DRG_PAPA141pp)
   ∆rG' for R_PAPA141pp ⇌ ∆rG' forward coupling for R_PAPA141pp  (cytosol)

3175. reverse use variable for 34dhpactex (V_RU_34dhpactex)
   1000 flux reverse coupling for R_34dhpactex → 1000 ∆rG' reverse coupling for R_34dhpactex + simultaneous use for R_34dhpactex  (cytosol)

3176. transformed Gibbs energy of reaction for 34dhpactex (V_DRG_34dhpactex)
   ∆rG' for R_34dhpactex + ∆rG' reverse coupling for R_34dhpactex ⇌ ∆rG' forward coupling for R_34dhpactex  (cytosol)

3177. forward use variable for 34dhpactex (V_FU_34dhpactex)
   1000 flux forward coupling for R_34dhpactex → 1000 ∆rG' forward coupling for R_34dhpactex + simultaneous use for R_34dhpactex  (cytosol)

3178. forward use variable for PAPA160pp (V_FU_PAPA160pp)
   1000 flux forward coupling for R_PAPA160pp → 1000 ∆rG' forward coupling for R_PAPA160pp  (cytosol)

3179. transformed Gibbs energy of reaction for PAPA160pp (V_DRG_PAPA160pp)
   ∆rG' for R_PAPA160pp ⇌ ∆rG' forward coupling for R_PAPA160pp  (cytosol)

3180. forward use variable for G6Pt6_2pp (V_FU_G6Pt6_2pp)
   1000 flux forward coupling for R_G6Pt6_2pp → 1000 ∆rG' forward coupling for R_G6Pt6_2pp  (cytosol)

3181. transformed Gibbs energy of reaction for G6Pt6_2pp (V_DRG_G6Pt6_2pp)
   ∆rG' for R_G6Pt6_2pp ⇌ ∆rG' forward coupling for R_G6Pt6_2pp  (cytosol)

3182. forward use variable for PAPA161pp (V_FU_PAPA161pp)
   1000 flux forward coupling for R_PAPA161pp → 1000 ∆rG' forward coupling for R_PAPA161pp  (cytosol)

3183. transformed Gibbs energy of reaction for PAPA161pp (V_DRG_PAPA161pp)
   ∆rG' for R_PAPA161pp ⇌ ∆rG' forward coupling for R_PAPA161pp  (cytosol)

3184. forward use variable for MALTHXtexi (V_FU_MALTHXtexi)
   1000 flux forward coupling for R_MALTHXtexi → 1000 ∆rG' forward coupling for R_MALTHXtexi  (cytosol)

3185. reverse use variable for 12PPDStpp (V_RU_12PPDStpp)
   1000 flux reverse coupling for R_12PPDStpp → 1000 ∆rG' reverse coupling for R_12PPDStpp + simultaneous use for R_12PPDStpp  (cytosol)

3186. transformed Gibbs energy of reaction for 12PPDStpp (V_DRG_12PPDStpp)
   ∆rG' for R_12PPDStpp + ∆rG' reverse coupling for R_12PPDStpp ⇌ ∆rG' forward coupling for R_12PPDStpp  (cytosol)

3187. forward use variable for 12PPDStpp (V_FU_12PPDStpp)
   1000 flux forward coupling for R_12PPDStpp → 1000 ∆rG' forward coupling for R_12PPDStpp + simultaneous use for R_12PPDStpp  (cytosol)

3188. forward use variable for PAPA180pp (V_FU_PAPA180pp)
   1000 flux forward coupling for R_PAPA180pp → 1000 ∆rG' forward coupling for R_PAPA180pp  (cytosol)

3189. transformed Gibbs energy of reaction for PAPA180pp (V_DRG_PAPA180pp)
   ∆rG' for R_PAPA180pp ⇌ ∆rG' forward coupling for R_PAPA180pp  (cytosol)

3190. reverse use variable for PROtex (V_RU_PROtex)
   1000 flux reverse coupling for R_PROtex → 1000 ∆rG' reverse coupling for R_PROtex + simultaneous use for R_PROtex  (cytosol)

3191. transformed Gibbs energy of reaction for PROtex (V_DRG_PROtex)
   ∆rG' for R_PROtex + ∆rG' reverse coupling for R_PROtex ⇌ ∆rG' forward coupling for R_PROtex  (cytosol)

3192. forward use variable for PROtex (V_FU_PROtex)
   1000 flux forward coupling for R_PROtex → 1000 ∆rG' forward coupling for R_PROtex + simultaneous use for R_PROtex  (cytosol)